AGORA2 Acinetobacter baumannii AB 909 02 7: Ubiquinone and other terpenoid-quinone biosynthesis
Organism: Acinetobacter baumannii AB 909 02 7
23 reactions and 11 genes.

- 6-Amino-6-deoxyfutalosine + H2O => Futalosinate + Ammonium in the cytosol. Aminodeoxyfutalosine deaminase, encoded by 1221270.3.184.peg.
- Futalosinate + H2O => Dehypoxanthine futalosinate + Hypoxanthine in the cytosol. Futalosine hydrolase, encoded by 1221270.3.184.peg.
- 6-Amino-6-deoxyfutalosine + H2O => Adenine + Dehypoxanthine futalosinate + H+ in the cytosol. Aminodeoxyfutalosine nucleosidase, encoded by 1221270.3.184.peg.
- 2-Demethylmenaquinone 8 + S-Adenosyl-L-methionine <=> S-Adenosyl-L-homocysteine + H+ + Menaquinone 8 in the cytosol. S-adenosylmethione:2-demthylmenaquinone methyltransferase (menaquinone 8), encoded by 1221270.3.1397.peg or 1221270.3.3566.peg.
- S-Adenosyl-L-methionine + 2-Octaprenyl-3-methyl-5-hydroxy-6-methoxy-1,4-benzoquinone <=> S-Adenosyl-L-homocysteine + Ubiquinone-8 in the cytosol. 3-demethylubiquinone-9 3-o-methyltransferase (EC 2.1.1.64), encoded by 1221270.3.448_11.peg or 1221270.3.448_11.peg.
- chorismate => 4-hydroxybenzoate + Pyruvate in the cytosol. Chorismate pyruvate lyase (EC 4.1.3.40), encoded by 1221270.3.1252_1.peg.
- 4-hydroxybenzoate + all-trans-Octaprenyl diphosphate => 3-Octaprenyl-4-hydroxybenzoate + Diphosphate in the cytosol. Hydroxybenzoate octaprenyltransferase (EC 2.5.1.39), encoded by 1221270.3.1251_4.peg.
- 3-Octaprenyl-4-hydroxybenzoate + H+ => 2-Octaprenylphenol + CO2 in the cytosol. Octaprenyl-hydroxybenzoate decarboxylase (EC 4.1.1.-), encoded by 1221270.3.1401_7.peg.
- 2-Octaprenylphenol + H+ + NADPH + O2 => 2-Octaprenyl-6-hydroxyphenol + H2O + NADP+ in the cytosol. R04987 (EC 1.14.13.-), encoded by 1221270.3.2842.peg.
- 2-Octaprenyl-6-hydroxyphenol + S-Adenosyl-L-methionine => 2-Octaprenyl-6-methoxyphenol + S-Adenosyl-L-homocysteine + H+ in the cytosol. 2-octaprenyl-6-hydroxyphenol methylase (EC 2.1.1.222, 2.1.1.64), encoded by 1221270.3.448_11.peg or 1221270.3.448_11.peg.
- 2-Octaprenyl-6-methoxyphenol + O2 => 2-Octaprenyl-6-methoxy-1,4-benzoquinone + H2O in the cytosol. 2-octaprenyl-6-methoxyphenol hydroxylase (EC 1.14.13.-), encoded by 1221270.3.2841.peg.
- 2-Octaprenyl-6-methoxyphenol + 2 ATP + 3 H2O + NAD+ => 2-Octaprenyl-6-methoxy-1,4-benzoquinol + 2 ADP + 3 H+ + NADH + 2 phosphate in the cytosol. 2-octaprenyl-6-methoxyphenol hydroxylase (anaerobic) (EC 1.14.13.-), no gene assigned.
- 2-Octaprenyl-6-methoxy-1,4-benzoquinol + S-Adenosyl-L-methionine => 2-Octaprenyl-3-methyl-6-methoxy- 1,4-benzoquinol + S-Adenosyl-L-homocysteine + H+ in the cytosol. 2-Octaprenyl-6-methoxy-benzoquinol methylase (EC 2.1.1.201), no gene assigned.
- 2-Octaprenyl-3-methyl-6-methoxy- 1,4-benzoquinol + 2 ATP + 3 H2O + NAD+ => 2-Octaprenyl-3-methyl-5-hydroxy-6-methoxy-1,4-benzoquinol + 2 ADP + 3 H+ + NADH + 2 phosphate in the cytosol. 2-Octaprenyl-3-methyl-6-methoxy-1,4-benzoquinol hydroxylase (anaerobic) (EC 1.14.13.-), no gene assigned.
- 2-Octaprenyl-3-methyl-5-hydroxy-6-methoxy-1,4-benzoquinol + S-Adenosyl-L-methionine => S-Adenosyl-L-homocysteine + H+ + Ubiquinol-8 in the cytosol. 3-Dimethylubiquinonol 3-methyltransferase (EC 2.1.1.64), no gene assigned.
- 2-Octaprenylphenol + 2 ATP + 3 H2O + NAD+ => 2-Octaprenyl-6-hydroxyphenol + 2 ADP + 3 H+ + NADH + 2 phosphate in the cytosol. 2-Octaprenylphenol hydroxylase (anaerobic), no gene assigned.
- 2-Oxoglutarate + H+ + Isochorismate <=> 2-Succinyl-6-hydroxy-2,4-cyclohexadiene-1-carboxylate + CO2 + Pyruvate in the cytosol. 2 succinyl 6 hydroxy 2 4 cyclohexadiene 1 carboxylate synthase (EC 4.2.99.20, 2.2.1.9), no gene assigned.
- 2-Succinyl-6-hydroxy-2,4-cyclohexadiene-1-carboxylate => H2O + o-Succinylbenzoate in the cytosol. O-succinylbenzoate-CoA synthase (EC 4.2.1.-), encoded by 1221270.3.3281.peg.
- ATP + CoA + o-Succinylbenzoate => AMP + Diphosphate + O-Succinylbenzoyl-CoA in the cytosol. o-succinylbenzoate-CoA ligase (EC 6.2.1.26), no gene assigned.
- O-Succinylbenzoyl-CoA => CoA + 1,4-Dihydroxy-2-naphthoate in the cytosol. naphthoate synthase (EC 4.1.3.36), no gene assigned.
- 1,4-Dihydroxy-2-naphthoate + H+ + all-trans-Octaprenyl diphosphate => 2-Demethylmenaquinol 8 + CO2 + Diphosphate in the cytosol. 1,4-dihydroxy-2-naphthoate octaprenyltransferase (EC 2.5.1.74), no gene assigned.
- 2-Demethylmenaquinol 8 + S-Adenosyl-L-methionine => S-Adenosyl-L-homocysteine + H+ + Menaquinol 8 in the cytosol. S-adenosylmethione:2-demthylmenaquinole methyltransferase (menaquinone 8) (EC 2.1.1.163), no gene assigned.
- chorismate <=> Isochorismate in the cytosol. isochorismate synthase (EC 5.4.99.6), encoded by 1221270.3.2938.peg.